# Cardiolipin Biosynthesis CL(i-12:0/14:0/a-21:0/a-25:0) (PW315827)

Organism: Mus musculus
Category: Metabolic
Propagated by homology from PW232857

## Description
Cardiolipin (CL) is an important component of the inner mitochondrial membrane where it constitutes about 20% of the total lipid composition. It is essential for the optimal function of numerous enzymes that are involved in mitochondrial energy metabolism (Wikipedia). Cardiolipin biosynthesis occurs mainly in the mitochondria, but there also exists an alternative synthesis route for CDP-diacylglycerol that takes place in the endoplasmic reticulum. This second route may supplement this pathway. All membrane-localized enzymes are coloured dark green in the image. First, dihydroxyacetone phosphate (or glycerone phosphate) from glycolysis is used by the cytosolic enzyme glycerol-3-phosphate dehydrogenase [NAD(+)] to synthesize sn-glycerol 3-phosphate. Second, the mitochondrial outer membrane enzyme glycerol-3-phosphate acyltransferase esterifies an acyl-group to the sn-1 position of sn-glycerol 3-phosphate to form 1-acyl-sn-glycerol 3-phosphate (lysophosphatidic acid or LPA). Third, the enzyme 1-acyl-sn-glycerol-3-phosphate acyltransferase converts LPA into phosphatidic acid (PA or 1,2-diacyl-sn-glycerol 3-phosphate) by esterifying an acyl-group to the sn-2 position of the glycerol backbone. PA is then transferred to the inner mitochondrial membrane to continue cardiolipin synthesis. Fourth, magnesium-dependent phosphatidate cytidylyltransferase catalyzes the conversion of PA into CDP-diacylglycerol. Fifth, CDP-diacylglycerol--glycerol-3-phosphate 3-phosphatidyltransferase synthesizes phosphatidylglycerophosphate (PGP). Sixth, phosphatidylglycerophosphatase and protein-tyrosine phosphatase dephosphorylates PGP to form phosphatidylglycerol (PG). Last, cardiolipin synthase catalyzes the synthesis of cardiolipin by transferring a phosphatidyl group from a second CDP-diacylglycerol to PG. It requires a divalent metal cation cofactor.

## Reactions among these elements
1. Dihydroxyacetone phosphate + NADH => Glycerol 3-phosphate + NAD; catalysed by Glycerol-3-phosphate dehydrogenase [NAD(+)], cytoplasmic (Gpd1)
2. Isododecanoyl-CoA + Glycerol 3-phosphate => Coenzyme A + LysoPA(i-12:0/0:0); catalysed by Glycerol-3-phosphate acyltransferase

## Proteins
Glycerol-3-phosphate dehydrogenase [NAD(+)], cytoplasmic (Gpd1, P13707); Glycerol-3-phosphate dehydrogenase [NAD(+)], cytoplasmic (Gpd1, Q5DTS5); 1-Acyl-sn-glycerol-3-phosphate acyltransferase epsilon (Agpat5, Q9D1E8); 1-acyl-sn-glycerol-3-phosphate acyltransferase epsilon (Agpat5, Q8CGN6); Phosphatidate cytidylyltransferase 2 (Cds2, Q99L43); Phosphatidate cytidylyltransferase 2 (Cds2, Q6NSU1); CDP-diacylglycerol--glycerol-3-phosphate 3-phosphatidyltransferase, mitochondrial (Pgs1, Q8BHF7); CDP-diacylglycerol--glycerol-3-phosphate 3-phosphatidyltransferase, mitochondrial (Pgs1, Q8R4R7); Phosphatidylglycerophosphatase and protein-tyrosine phosphatase 1 (Ptpmt1, Q66GT5); Phosphatidylglycerophosphatase and protein-tyrosine phosphatase 1 (Ptpmt1, Q9D622); Glycerol-3-phosphate acyltransferase; Cardiolipin synthase

## Genes in the diagram
Gpam, Crls1

## Metabolites
CDP-DG(a-21:0/a-25:0); Coenzyme A; Cytidine monophosphate; Cytidine triphosphate; Dihydroxyacetone phosphate; Glycerol 3-phosphate; Hydrogen Ion; Isododecanoyl-CoA; LysoPA(i-12:0/0:0); NAD; NADH; PG(16:0/16:0); Phosphate; Pyrophosphate; Tetradecanoyl-CoA ; Water